Aromatic amino acid degradation in Ralstonia pseudosolanacearum GMI1000
Subsystem of Ralstonia solanacearum GMI1000 SEED model (ModelSEED/ProjectNotebooks), a genome-scale metabolic model of Ralstonia pseudosolanacearum GMI1000. It holds 5 reactions and 10 genes.

- O2 + Phenylpyruvate → CO2 + 2-Hydroxyphenylacetate in the cytosol. Phenylpyruvate:oxygen oxidoreductase (hydroxylating,decarboxylating) (EC 1.13.11.27), encoded by (peg.3103) or (peg.4754) or (peg.4785) or (peg.4838).
- H2O + NAD + 5-Carboxymethyl-2-hydroxymuconic semialdehyde ⇌ NADH + 2 H+ + 5-Carboxymethyl-2-hydroxymuconate in the cytosol. 5-carboxymethyl-2-hydroxymuconic-semialdehyde:NAD+ oxidoreductase (EC 1.2.1.45), encoded by peg.4330.
- 5-Carboxymethyl-2-hydroxymuconate ⇌ 5-Carboxy-2-oxohept-3-enedioate in the cytosol. 5-Carboxymethyl-2-hydroxymuconate (EC 5.3.3.10), encoded by peg.2419.
- O2 + L-Phenylalanine + Tetrahydrobiopterin → H2O + L-Tyrosine + Dihydrobiopterin in the cytosol. L-Phenylalanine,tetrahydrobiopterin:oxygen oxidoreductase (EC 1.14.16.1), encoded by peg.3353.
- 2,4-Dihydroxyhept-2-enedioate → Pyruvate + 4-Oxobutanoate in the cytosol. rxn01203 (EC 4.1.2.-), encoded by (peg.1591) or (peg.3863) or (peg.5051).